P3_B4 (Mvgnu/glyclact): Tyrosine, Tryptophan, and Phenylalanine Metabolism
Organism: an organism or community that the file does not name
20 reactions and 25 genes.
The model file names no subsystems; reactions are grouped by the subsystem or pathway that their identifiers have in BiGG, VMH, KEGG or MetaCyc, so a group may be only a fragment of its pathway.

reaction | equation | compartment | EC | gene rule | PMID
DDPA: 3-deoxy-D-arabino-heptulosonate 7-phosphate synthetase | D-Erythrose 4-phosphate + H2O + Phosphoenolpyruvate -> 2-Dehydro-3-deoxy-D-arabino-heptonate 7-phosphate + Phosphate | cytosol | 2.5.1.54 | IMMFLOJA_03105 | -
DHQS: 3-dehydroquinate synthase | 2-Dehydro-3-deoxy-D-arabino-heptonate 7-phosphate -> 3-Dehydroquinate + Phosphate | cytosol | 4.2.3.4 | IMMFLOJA_00308 or IMMFLOJA_01564 | -
DHQTi: 3-dehydroquinate dehydratase, irreversible | 3-Dehydroquinate -> 3-Dehydroshikimate + H2O | cytosol | 4.2.1.10 | IMMFLOJA_01534 or IMMFLOJA_03581 or IMMFLOJA_04369 | -
SHK3Dr: Shikimate dehydrogenase | 3-Dehydroshikimate + H+ + NADPH <-> NADP+ + Shikimate | cytosol | 1.1.1.25, 1.1.1.282 | IMMFLOJA_01664 | -
SHKK: Shikimate kinase | ATP + Shikimate -> ADP + H+ + Shikimate 5-phosphate | cytosol | 2.7.1.71 | IMMFLOJA_01564 or IMMFLOJA_04214 | -
PSCVT: 3-phosphoshikimate 1-carboxyvinyltransferase | Phosphoenolpyruvate + Shikimate 5-phosphate <-> 5-O-(1-Carboxyvinyl)-3-phosphoshikimate + Phosphate | cytosol | 2.5.1.19 | IMMFLOJA_03110 | -
CHORS: Chorismate synthase | 5-O-(1-Carboxyvinyl)-3-phosphoshikimate -> Chorismate + Phosphate | cytosol | 4.2.3.5 | IMMFLOJA_00307 | -
ANS: Anthranilate synthase | Chorismate + L-Glutamine -> Anthranilate + L-Glutamate + H+ + Pyruvate | cytosol | 4.1.3.27 | IMMFLOJA_00027 or IMMFLOJA_05654 or (IMMFLOJA_00026 and IMMFLOJA_00027) | -
ANPRT: Anthranilate phosphoribosyltransferase | Anthranilate + 5-Phospho-alpha-D-ribose 1-diphosphate -> Diphosphate + N-(5-Phospho-D-ribosyl)anthranilate | cytosol | 2.4.2.18 | IMMFLOJA_00027 or IMMFLOJA_00028 | -
PRAIi: Phosphoribosylanthranilate isomerase (irreversible) | N-(5-Phospho-D-ribosyl)anthranilate -> 1-(2-Carboxyphenylamino)-1-deoxy-D-ribulose 5-phosphate | cytosol | 5.3.1.24 | IMMFLOJA_00030 | -
IGPS: Indole-3-glycerol-phosphate synthase | 1-(2-Carboxyphenylamino)-1-deoxy-D-ribulose 5-phosphate + H+ -> C'-(3-Indolyl)-glycerol 3-phosphate + CO2 + H2O | cytosol | 4.1.1.48 | IMMFLOJA_00029 | -
TRPS1: Tryptophan synthase (indoleglycerol phosphate) | C'-(3-Indolyl)-glycerol 3-phosphate + L-Serine -> Glyceraldehyde 3-phosphate + H2O + L-Tryptophan | cytosol | 4.2.1.20 | IMMFLOJA_00031 or IMMFLOJA_00032 or (IMMFLOJA_00031 and IMMFLOJA_00032) | -
TRPS3: Tryptophan synthase (indoleglycerol phosphate) | C'-(3-Indolyl)-glycerol 3-phosphate -> Glyceraldehyde 3-phosphate + Indole | cytosol | 4.1.2.8, 4.2.1.20 | IMMFLOJA_00031 or IMMFLOJA_00032 or (IMMFLOJA_00031 and IMMFLOJA_00032) | -
TRPS2: Tryptophan synthase (indole) | Indole + L-Serine -> H2O + L-Tryptophan | cytosol | 4.2.1.122, 4.2.1.20 | IMMFLOJA_00031 or (IMMFLOJA_00031 and IMMFLOJA_00032) | -
PHETA1: Phenylalanine transaminase | 2-Oxoglutarate + L-Phenylalanine <-> L-Glutamate + Phenylpyruvate | cytosol | 2.6.1.1, 2.6.1.5, 2.6.1.57, 2.6.1.9 | IMMFLOJA_00309 or IMMFLOJA_03108 or IMMFLOJA_06139 | -
TYRTA: Tyrosine transaminase | 2-Oxoglutarate + L-Tyrosine <-> 3-(4-Hydroxyphenyl)pyruvate + L-Glutamate | cytosol | 2.6.1.1, 2.6.1.5, 2.6.1.57, 2.6.1.9 | IMMFLOJA_00309 or IMMFLOJA_03108 or IMMFLOJA_06139 | -
CHORM: Chorismate mutase | Chorismate -> Prephenate | cytosol | 5.4.99.5 | IMMFLOJA_03105 | -
PPND: Prephenate dehydrogenase | NAD+ + Prephenate -> 3-(4-Hydroxyphenyl)pyruvate + CO2 + NADH | cytosol | 1.3.1.12 | IMMFLOJA_03109 | -
PPNDH: Prephenate dehydratase | H+ + Prephenate -> CO2 + H2O + Phenylpyruvate | cytosol | 4.2.1.51, 4.2.1.91 | IMMFLOJA_01768 | -
INDPYRD: Indole 3 pyruvate decarboxylase | H+ + Indolepyruvate <-> CO2 + Indole 3 acetaldehyde | cytosol | 4.1.1.43, 4.1.1.74 | IMMFLOJA_03410 or IMMFLOJA_03411 | -